Biotin metabolism in Helicobacter pylori XZ274
Subsystem of Path2Models BMID000000142332, a genome-scale metabolic model of Helicobacter pylori XZ274. It holds 15 reactions and 9 genes.
The model assigns no subsystems; reactions are grouped by the KEGG pathway of their KEGG reaction, so a group may be only a fragment of its pathway. Arrows are two-way because the pipeline did not curate directions.

1. Biotinyl-5'-AMP:apo-[carboxylase] ligase (AMP-forming), EC 6.3.4.10, 6.3.4.11, 6.3.4.15, 6.3.4.9
   H(+) + AMP + Holo-[carboxylase] <-> biotinyl-5'-AMP + Apo-[carboxylase]  (intracellular)
   Genes: MWE_1326

2. biotin:CoA ligase (AMP-forming), EC 6.2.1.11, 6.3.4.10, 6.3.4.11, 6.3.4.15, 6.3.4.9
   H(+) + ATP + biotin <-> diphosphate(3-) + biotinyl-5'-AMP  (intracellular)
   Genes: MWE_1326

3. 7,8-Diaminononanoate:carbon-dioxide cyclo-ligase, EC 6.3.3.3
   3 H(+) + dethiobiotin(1-) + ADP + phosphate <-> 7,8-diaminononanoate cation + CO(2) + ATP  (intracellular)
   Genes: MWE_1567

4. 6-Carboxyhexanoyl-CoA:L-alanine C-carboxyhexanoyltransferase (decarboxylating), EC 2.3.1.47
   H(+) + L-alanine zwitterion + pimeloyl-CoA(5-) <-> 8-amino-7-oxononanoic acid zwitterion + CoA + CO(2)  (intracellular)
   Genes: MWE_0917

5. S-Adenosyl-L-methionine:8-amino-7-oxononanoate aminotransferase, EC 2.6.1.62
   8-amino-7-oxononanoic acid zwitterion + S-adenosyl-L-methionine <-> 7,8-diaminononanoate cation + S-adenosyl-4-methylthio-2-oxobutanoate  (intracellular)
   Genes: MWE_1144

6. RXN-11484.c, EC 2.3.1.47
   8-amino-7-oxononanoic acid zwitterion + CO(2) + holo-[acyl-carrier protein] <-> Pimelyl-[acyl-carrier protein] + L-alanine zwitterion  (intracellular)
   Genes: MWE_0917

7. glutaryl-[acp]-methyl-ester:malonyl-[acyl-carrier protein] C-acyltransferase (decarboxylating), EC 2.3.1.179, 2.3.1.41
   CO(2) + holo-[acyl-carrier protein] + 3-Ketopimeloyl-[acp] methyl ester <-> carboxyacetyl-[acyl-carrier protein] + Glutaryl-[acp] methyl ester  (intracellular)
   Genes: MWE_0960

8. glutaryl-[acp]-methyl-ester:NADP+ oxidoreductase, EC 1.3.1.10
   H(+) + NADPH + Enoylglutaryl-[acp] methyl ester <-> NADP(+) + Glutaryl-[acp] methyl ester  (intracellular)
   Genes: MWE_0269

9. 3-hydroxyglutaryl-[acp]-methyl-ester:NADP+ oxidoreductase, EC 1.1.1.100
   H(+) + NADPH + 3-Ketoglutaryl-[acp] methyl ester <-> NADP(+) + 3-Hydroxyglutaryl-[acp] methyl ester  (intracellular)
   Genes: MWE_0958

10. 3-hydroxyglutaryl-[acp]-methyl-ester hydro-lyase, EC 4.2.1.59
   H2O + Enoylglutaryl-[acp] methyl ester <-> 3-Hydroxyglutaryl-[acp] methyl ester  (intracellular)
   Genes: MWE_0036

11. 3-hydroxypimeloyl-[acp]-methyl-ester:NADP+ oxidoreductase, EC 1.1.1.100
   H(+) + NADPH + 3-Ketopimeloyl-[acp] methyl ester <-> NADP(+) + 3-Hydroxypimeloyl-[acp] methyl ester  (intracellular)
   Genes: MWE_0958

12. 3-hydroxypimeloyl-[acp]-methyl-ester hydro-lyase, EC 4.2.1.59
   H2O + Enoylpimeloyl-[acp] methyl ester <-> 3-Hydroxypimeloyl-[acp] methyl ester  (intracellular)
   Genes: MWE_0036

13. pimelyl-[acyl-carrier protein]-methyl-ester:NADP+ oxidoreductase, EC 1.3.1.10
   H(+) + NADPH + Enoylpimeloyl-[acp] methyl ester <-> Pimelyl-[acyl-carrier protein] methyl ester + NADP(+)  (intracellular)
   Genes: MWE_0269

14. S-adenosyl-L-methionine:malonyl-CoA O-methyltransferase, EC 2.1.1.197
   H(+) + S-adenosyl-L-homocysteine + Malonyl-[acp] methyl ester <-> S-adenosyl-L-methionine + carboxyacetyl-[acyl-carrier protein]  (intracellular)
   Genes: MWE_1463

15. malonyl-[acyl-carrier protein]-methyl-ester:malonyl-[acyl-carrier protein] C-acyltransferase, EC 2.3.1.179, 2.3.1.41
   CO(2) + holo-[acyl-carrier protein] + 3-Ketoglutaryl-[acp] methyl ester <-> carboxyacetyl-[acyl-carrier protein] + Malonyl-[acp] methyl ester  (intracellular)
   Genes: MWE_0960